AGORA2 Streptococcus mutans NFSM2: Transport, extracellular
Organism: Streptococcus mutans NFSM2
151 reactions and 107 genes.

1. 4-aminobenzoic acid transport via proton symport
   4-Aminobenzoate [extracellular space] + proton [extracellular space] → 4-Aminobenzoate [cytosol] + proton [cytosol]

2. Acetaldehyde Reversible Transport
   Acetaldehyde [extracellular space] ⇌ Acetaldehyde [cytosol]

3. N-acetylglucosamine transport via proton symport irreversible
   N-acetyl-D-glucosamine [extracellular space] + proton [extracellular space] → N-acetyl-D-glucosamine [cytosol] + proton [cytosol]

4. N-Acetyl-D-glucosamine transport via PEP:Pyr PTS, EC 2.7.1.69
   N-acetyl-D-glucosamine [extracellular space] + Phosphoenolpyruvate [cytosol] → N-acetyl-D-glucosamine 6-phosphate(2-) [cytosol] + Pyruvate [cytosol]
   Genes: unknown genes and SMU52_RS00365

5. R acetoin diffusion
   (R)-Acetoin [extracellular space] ⇌ (R)-Acetoin [cytosol]

6. acetate transporter
   Acetate [extracellular space] ⇌ Acetate [cytosol]

7. adenine transport in via proton symport
   Adenine [extracellular space] + proton [extracellular space] → Adenine [cytosol] + proton [cytosol]

8. Adenosylcobalamin transport via ABC system
   Adenosylcobalamin [extracellular space] + ATP [cytosol] + Water [cytosol] → Adenosylcobalamin [cytosol] + ADP [cytosol] + proton [cytosol] + hydrogenphosphate [cytosol]
   Genes: 857141.3.1364_58.peg

9. L-alanyl-L-aspartate transport via ABC system
   L-alanyl-L-aspartate [extracellular space] + ATP [cytosol] + Water [cytosol] → ADP [cytosol] + L-alanyl-L-aspartate [cytosol] + proton [cytosol] + hydrogenphosphate [cytosol]
   Genes: SMU52_RS06015 or SMU52_RS06025 or SMU52_RS06020 or SMU52_RS06035

10. L-alanyl-L-glutamine transport via ABC system
   L-alanyl-L-glutamine [extracellular space] + ATP [cytosol] + Water [cytosol] → ADP [cytosol] + L-alanyl-L-glutamine [cytosol] + proton [cytosol] + hydrogenphosphate [cytosol]
   Genes: SMU52_RS06015 or SMU52_RS06025 or SMU52_RS06020 or SMU52_RS06035

11. L-alanyl-L-glutamate transport via ABC system
   L-alanyl-L-glutamate [extracellular space] + ATP [cytosol] + Water [cytosol] → ADP [cytosol] + L-alanyl-L-glutamate [cytosol] + proton [cytosol] + hydrogenphosphate [cytosol]
   Genes: SMU52_RS06015 or SMU52_RS06025 or SMU52_RS06020 or SMU52_RS06035

12. L-alanylglycine transport via ABC system
   L-alanylglycine [extracellular space] + ATP [cytosol] + Water [cytosol] → ADP [cytosol] + L-alanylglycine [cytosol] + proton [cytosol] + hydrogenphosphate [cytosol]
   Genes: SMU52_RS06015 or SMU52_RS06025 or SMU52_RS06020 or SMU52_RS06035

13. L-alanyl-L-histidine transport via ABC system
   L-alanyl-L-histidine [extracellular space] + ATP [cytosol] + Water [cytosol] → ADP [cytosol] + L-alanyl-L-histidine [cytosol] + proton [cytosol] + hydrogenphosphate [cytosol]
   Genes: SMU52_RS06015 or SMU52_RS06025 or SMU52_RS06020 or SMU52_RS06035

14. L-alanyl-L-leucine transport via ABC system
   L-alanyl-L-leucine [extracellular space] + ATP [cytosol] + Water [cytosol] → ADP [cytosol] + L-alanyl-L-leucine [cytosol] + proton [cytosol] + hydrogenphosphate [cytosol]
   Genes: SMU52_RS06015 or SMU52_RS06025 or SMU52_RS06020 or SMU52_RS06035

15. L-alanyl-L-threonine transport via ABC system
   L-alanyl-L-threonine [extracellular space] + ATP [cytosol] + Water [cytosol] → ADP [cytosol] + L-alanyl-L-threonine [cytosol] + proton [cytosol] + hydrogenphosphate [cytosol]
   Genes: SMU52_RS06015 or SMU52_RS06025 or SMU52_RS06020 or SMU52_RS06035

16. L-Alanine Reversible Transport via Proton Symport
   L-alanine [extracellular space] + proton [extracellular space] ⇌ L-alanine [cytosol] + proton [cytosol]

17. arbutin transport via PEP:Pyr PTS
   Arbutin [extracellular space] + Phosphoenolpyruvate [cytosol] → Arbutin 6-phosphate [cytosol] + Pyruvate [cytosol]
   Genes: SMU52_RS06760 and unknown gene and SMU52_RS06760 and SMU52_RS06760 and SMU52_RS00365

18. L-arabinose transport via ABC system, EC 3.6.3.17
   L-arabinose [extracellular space] + ATP [cytosol] + Water [cytosol] → ADP [cytosol] + L-arabinose [cytosol] + proton [cytosol] + hydrogenphosphate [cytosol]
   Genes: (SMU52_RS01270 and SMU52_RS01260 and SMU52_RS01265) or (SMU52_RS01340 or SMU52_RS01280)

19. L-arginine transport via ABC system, EC 3.6.3.21
   L-arginine [extracellular space] + ATP [cytosol] + Water [cytosol] → ADP [cytosol] + L-arginine [cytosol] + proton [cytosol] + hydrogenphosphate [cytosol]
   Genes: 857141.3.711_30.peg

20. arsenobetaine transport in via ABC system
   Arsenobetaine [extracellular space] + ATP [cytosol] + Water [cytosol] → ADP [cytosol] + Arsenobetaine [cytosol] + proton [cytosol] + hydrogenphosphate [cytosol]
   Genes: SMU52_RS05770 and SMU52_RS05765 and SMU52_RS05770

21. L-aspartate reversible transport via proton symport
   L-aspartate [extracellular space] + proton [extracellular space] ⇌ L-aspartate [cytosol] + proton [cytosol]

22. butanesulfonate transport via ABC system
   ATP [cytosol] + butanesulfonate [extracellular space] + Water [cytosol] → ADP [cytosol] + butanesulfonate [cytosol] + proton [cytosol] + hydrogenphosphate [cytosol]
   Genes: SMU52_RS04730 and unknown genes

23. Benzamide transport via proton symport
   Benzamide [extracellular space] + proton [extracellular space] ⇌ Benzamide [cytosol] + proton [cytosol]

24. beta-glucuronidase reaction product export Benzoate
   benzoate [cytosol] → benzoate [extracellular space]

25. Calcium transport via proton antiport, irreversible
   calcium(2+) [extracellular space] + proton [cytosol] → calcium(2+) [cytosol] + proton [extracellular space]

26. cadmium transport out via ABC system, EC 3.6.3.3, 3.6.3.46
   ATP [cytosol] + Cadmium [cytosol] + Water [cytosol] → ADP [cytosol] + Cadmium [extracellular space] + proton [cytosol] + hydrogenphosphate [cytosol]
   Genes: SMU52_RS08955

27. cellobiose transport via PEPPyr PTS
   cellobiose [extracellular space] + Phosphoenolpyruvate [cytosol] → 6-Phospho-beta-D-glucosyl-(1,4)-D-glucose [cytosol] + Pyruvate [cytosol]
   Genes: (SMU52_RS06590 and SMU52_RS06580) or SMU52_RS06570

28. L-cysteinylglycine transport via ABC system
   ATP [cytosol] + L-cysteinylglycine [extracellular space] + Water [cytosol] → ADP [cytosol] + L-cysteinylglycine [cytosol] + proton [cytosol] + hydrogenphosphate [cytosol]
   Genes: SMU52_RS06015 or SMU52_RS06025 or SMU52_RS06020 or SMU52_RS06035

29. choline transport via ABC system
   ATP [cytosol] + Choline [extracellular space] + Water [cytosol] → ADP [cytosol] + Choline [cytosol] + proton [cytosol] + hydrogenphosphate [cytosol]
   Genes: SMU52_RS09235 and SMU52_RS09220 and SMU52_RS09225 and SMU52_RS09230

30. Choline ABC transport
   ATP [cytosol] + Choline sulfate [extracellular space] + Water [cytosol] → ADP [cytosol] + Choline sulfate [cytosol] + proton [cytosol] + hydrogenphosphate [cytosol]
   Genes: SMU52_RS09230 and SMU52_RS09225 and SMU52_RS09220 and SMU52_RS09235

31. citrate transport in via proton symport
   Citrate [extracellular space] + proton [extracellular space] → Citrate [cytosol] + proton [cytosol]
   Genes: I6L88_RS04290

32. CO2 Transporter via Diffusion
   Carbon dioxide [extracellular space] ⇌ Carbon dioxide [cytosol]

33. cobalt transport in/out via permease (no H+)
   Co2+ [cytosol] ⇌ Co2+ [extracellular space]
   Genes: SMU52_RS00265

34. L-carnitine transport via ABC system
   ATP [cytosol] + L-Carnitine [extracellular space] + Water [cytosol] → ADP [cytosol] + L-Carnitine [cytosol] + proton [cytosol] + hydrogenphosphate [cytosol]
   Genes: SMU52_RS09220 and SMU52_RS09235 and SMU52_RS09230 and SMU52_RS09225

35. Crotono-betaine ABC transport
   ATP [cytosol] + crotonobetaine [extracellular space] + Water [cytosol] → ADP [cytosol] + crotonobetaine [cytosol] + proton [cytosol] + hydrogenphosphate [cytosol]
   Genes: SMU52_RS05770 and SMU52_RS05765 and SMU52_RS05770

36. L-cysteine transport via ABC system, EC 3.6.3.21
   ATP [cytosol] + L-cysteine [extracellular space] + Water [cytosol] → ADP [cytosol] + L-cysteine [cytosol] + proton [cytosol] + hydrogenphosphate [cytosol]
   Genes: 857141.3.1030_20.peg or 857141.3.1031_19.peg or 857141.3.195_19.peg

37. diacetyl transport out via proton antiport
   Diacetyl [cytosol] + proton [extracellular space] → Diacetyl [extracellular space] + proton [cytosol]

38. Gemcitabine (2,2-difluorodeoxycytidine) Purine nucleoside ABC transporter
   ATP [cytosol] + Gemcitabine [extracellular space] + Water [cytosol] → ADP [cytosol] + Gemcitabine [cytosol] + proton [cytosol] + hydrogenphosphate [cytosol]
   Genes: 857141.3.830_25.peg or 857141.3.831_24.peg or 857141.3.832_23.peg or 857141.3.833_22.peg

39. 2,2-Difluorodeoxyuridine export
   2,2-Difluorodeoxyuridine [cytosol] → 2,2-Difluorodeoxyuridine [extracellular space]
   Genes: 857141.3.830_25.peg or 857141.3.831_24.peg or 857141.3.832_23.peg or 857141.3.833_22.peg

40. ethanesulfonate transport via ABC system
   ATP [cytosol] + ethanesulfonate [extracellular space] + Water [cytosol] → ADP [cytosol] + ethanesulfonate [cytosol] + proton [cytosol] + hydrogenphosphate [cytosol]
   Genes: SMU52_RS04730 and unknown genes

41. ethanol reversible transport via proton symport
   Ethanol [extracellular space] + proton [extracellular space] ⇌ Ethanol [cytosol] + proton [cytosol]

42. iron (II) transport via ABC system
   ATP [cytosol] + Fe2+ [extracellular space] + Water [cytosol] → ADP [cytosol] + Fe2+ [cytosol] + proton [cytosol] + hydrogenphosphate [cytosol]
   Genes: SMU52_RS02695 or WP_002263563.1

43. iron (III) transport via ABC system, EC 3.6.3.30
   ATP [cytosol] + Fe3+ [extracellular space] + Water [cytosol] → ADP [cytosol] + Fe3+ [cytosol] + proton [cytosol] + hydrogenphosphate [cytosol]

44. Ferrichrome transport via ABC module
   ATP [cytosol] + Ferrichrome [extracellular space] + Water [cytosol] → ADP [cytosol] + Ferrichrome [cytosol] + proton [cytosol] + hydrogenphosphate [cytosol]
   Genes: unknown genes and SMU52_RS03745

45. iron (III) dicitrate transport via ABC system
   ATP [cytosol] + 2 Citrate [extracellular space] + Fe3+ [extracellular space] + Water [cytosol] → ADP [cytosol] + 2 Citrate [cytosol] + Fe3+ [cytosol] + proton [cytosol] + hydrogenphosphate [cytosol]
   Genes: SMU52_RS03740

46. formate transport via diffusion
   Formate [extracellular space] ⇌ Formate [cytosol]

47. D-fructose transport via PEP:Pyr PTS
   D-Fructose [extracellular space] + Phosphoenolpyruvate [cytosol] → D-Fructose 1-phosphate [cytosol] + Pyruvate [cytosol]
   Genes: SMU52_RS00365 and unknown gene and SMU52_RS03060 and SMU52_RS03060 and SMU52_RS03060

48. Transport of D-Fructose via Uniport
   D-Fructose [extracellular space] ⇌ D-Fructose [cytosol]

49. Galactitol transport via PEP:Pyr PTS
   galactitol [extracellular space] + Phosphoenolpyruvate [cytosol] → Galactitol 1-phosphate [cytosol] + Pyruvate [cytosol]
   Genes: SMU52_RS00365 and unknown genes

50. D-galactose transport via ABC system, EC 3.6.3.17
   ATP [cytosol] + D-Galactose [extracellular space] + Water [cytosol] → ADP [cytosol] + D-Galactose [cytosol] + proton [cytosol] + hydrogenphosphate [cytosol]

51. D-glucosamine transport via PEP:Pyr PTS
   D-Glucosamine [extracellular space] + Phosphoenolpyruvate [cytosol] → D-Glucosamine 6-phosphate [cytosol] + Pyruvate [cytosol]
   Genes: unknown gene and SMU52_RS00365

52. gbbtn[c] ABC transport
   ATP [cytosol] + gamma-butyrobetaine [extracellular space] + Water [cytosol] → ADP [cytosol] + gamma-butyrobetaine [cytosol] + proton [cytosol] + hydrogenphosphate [cytosol]
   Genes: SMU52_RS05770 and SMU52_RS05765 and SMU52_RS05770

53. D-glucose transport via ABC system, EC 3.6.3.17
   ATP [cytosol] + D-glucose [extracellular space] + Water [cytosol] → ADP [cytosol] + D-glucose [cytosol] + proton [cytosol] + hydrogenphosphate [cytosol]
   Genes: (SMU52_RS01265 and SMU52_RS01260 and SMU52_RS01270) or (SMU52_RS01280 or SMU52_RS01340)

54. D-glucose transport via PEP:Pyr PTS
   D-glucose [extracellular space] + Phosphoenolpyruvate [cytosol] → D-Glucose 6-phosphate [cytosol] + Pyruvate [cytosol]
   Genes: (unknown gene and SMU52_RS00365 and unknown genes or (SMU52_RS08915 and SMU52_RS08915)

55. L-glutamine transport via ABC system, EC 3.6.3.21
   ATP [cytosol] + L-glutamine [extracellular space] + Water [cytosol] → ADP [cytosol] + L-glutamine [cytosol] + proton [cytosol] + hydrogenphosphate [cytosol]
   Genes: 857141.3.1263_24.peg or 857141.3.1398_24.peg or 857141.3.526_25.peg or 857141.3.527_25.peg

56. L-glutamate transport via proton symport, reversible
   L-glutamate [extracellular space] + proton [extracellular space] ⇌ L-glutamate [cytosol] + proton [cytosol]

57. Glycyl-L-asparagine transport via ABC system
   ATP [cytosol] + Glycyl-L-asparagine [extracellular space] + Water [cytosol] → ADP [cytosol] + Glycyl-L-asparagine [cytosol] + proton [cytosol] + hydrogenphosphate [cytosol]
   Genes: SMU52_RS06015 or SMU52_RS06025 or SMU52_RS06020 or SMU52_RS06035

58. Glycyl-L-aspartate transport via ABC system
   ATP [cytosol] + Glycyl-L-aspartate [extracellular space] + Water [cytosol] → ADP [cytosol] + Glycyl-L-aspartate [cytosol] + proton [cytosol] + hydrogenphosphate [cytosol]
   Genes: SMU52_RS06015 or SMU52_RS06025 or SMU52_RS06020 or SMU52_RS06035

59. Glycine betaine transport via ABC system
   ATP [cytosol] + glycine betaine [extracellular space] + Water [cytosol] → ADP [cytosol] + glycine betaine [cytosol] + proton [cytosol] + hydrogenphosphate [cytosol]
   Genes: (SMU52_RS05765 and SMU52_RS05770 and SMU52_RS05770) or SMU52_RS05605 or SMU52_RS05610 or SMU52_RS05765

60. Gly-Cys ABC transporter
   ATP [cytosol] + Gly-Cys [extracellular space] + Water [cytosol] → ADP [cytosol] + Gly-Cys [cytosol] + proton [cytosol] + hydrogenphosphate [cytosol]
   Genes: SMU52_RS06015 or SMU52_RS06025 or SMU52_RS06020 or SMU52_RS06035

61. Glycyl-L-glutamine transport via ABC system
   ATP [cytosol] + Glycyl-L-glutamine [extracellular space] + Water [cytosol] → ADP [cytosol] + Glycyl-L-glutamine [cytosol] + proton [cytosol] + hydrogenphosphate [cytosol]
   Genes: SMU52_RS06015 or SMU52_RS06025 or SMU52_RS06020 or SMU52_RS06035

62. Glycyl-L-glutamate transport via ABC system
   ATP [cytosol] + Glycyl-L-glutamate [extracellular space] + Water [cytosol] → ADP [cytosol] + Glycyl-L-glutamate [cytosol] + proton [cytosol] + hydrogenphosphate [cytosol]
   Genes: SMU52_RS06015 or SMU52_RS06025 or SMU52_RS06020 or SMU52_RS06035

63. Transport of Glycylleucine by the Apical Pept1 Amino Acid Transporters
   Glycylleucine [extracellular space] + proton [extracellular space] → Glycylleucine [cytosol] + proton [cytosol]
   Genes: SMU52_RS06015 or SMU52_RS06025 or SMU52_RS06020 or SMU52_RS06035

64. Glycyl-L-methionine transport via ABC system
   ATP [cytosol] + Glycyl-L-methionine [extracellular space] + Water [cytosol] → ADP [cytosol] + Glycyl-L-methionine [cytosol] + proton [cytosol] + hydrogenphosphate [cytosol]
   Genes: SMU52_RS06015 or SMU52_RS06025 or SMU52_RS06020 or SMU52_RS06035

65. Glycyl-L-phenylalanine transport via ABC system
   ATP [cytosol] + Glycylphenylalanine [extracellular space] + Water [cytosol] → ADP [cytosol] + Glycylphenylalanine [cytosol] + proton [cytosol] + hydrogenphosphate [cytosol]
   Genes: SMU52_RS06015 or SMU52_RS06025 or SMU52_RS06020 or SMU52_RS06035

66. Glycyl-L-proline transport via ABC system
   ATP [cytosol] + Glycylproline [extracellular space] + Water [cytosol] → ADP [cytosol] + Glycylproline [cytosol] + proton [cytosol] + hydrogenphosphate [cytosol]
   Genes: SMU52_RS06015 or SMU52_RS06025 or SMU52_RS06020 or SMU52_RS06035

67. Glycyl-L-tyrosine transport via ABC system
   ATP [cytosol] + Glycyl-L-tyrosine [extracellular space] + Water [cytosol] → ADP [cytosol] + Glycyl-L-tyrosine [cytosol] + proton [cytosol] + hydrogenphosphate [cytosol]
   Genes: SMU52_RS06015 or SMU52_RS06025 or SMU52_RS06020 or SMU52_RS06035

68. guanine transport in via proton symport
   Guanine [extracellular space] + proton [extracellular space] → Guanine [cytosol] + proton [cytosol]

69. H2O Transport via Diffusion
   Water [extracellular space] ⇌ Water [cytosol]

70. Heme transport via ABC system, EC 3.6.3.41
   ATP [cytosol] + Water [cytosol] + Protoheme [extracellular space] → ADP [cytosol] + proton [cytosol] + Protoheme [cytosol] + hydrogenphosphate [cytosol]

71. hexanesulfonate transport via ABC system
   ATP [cytosol] + Water [cytosol] + hexanesulfonate [extracellular space] → ADP [cytosol] + proton [cytosol] + hexanesulfonate [cytosol] + hydrogenphosphate [cytosol]
   Genes: unknown genes and SMU52_RS04730

72. Mercury (Hg+2) ABC transporter
   ATP [cytosol] + Water [cytosol] + Hg2+ [cytosol] → ADP [cytosol] + proton [cytosol] + Hg2+ [extracellular space] + hydrogenphosphate [cytosol]
   Genes: SMU52_RS08955

73. Transport of L-Histidine by Y+ Transporter
   L-histidine [cytosol] ⇌ L-histidine [extracellular space]
   Genes: 857141.3.265_16.peg

74. Hydroxymethylpyrimidine transport via ABC
   4-Amino-5-hydroxymethyl-2-methylpyrimidine [extracellular space] + ATP [cytosol] + Water [cytosol] → 4-Amino-5-hydroxymethyl-2-methylpyrimidine [cytosol] + ADP [cytosol] + proton [cytosol] + hydrogenphosphate [cytosol]
   Genes: 857141.3.1459.peg

75. L-isoleucine transport via ABC system
   ATP [cytosol] + Water [cytosol] + L-isoleucine [extracellular space] → ADP [cytosol] + proton [cytosol] + L-isoleucine [cytosol] + hydrogenphosphate [cytosol]
   Genes: 857141.3.378_24.peg or 857141.3.379_25.peg or 857141.3.380_26.peg or 857141.3.381_23.peg or 857141.3.382_22.peg

76. Inulin import through ABC transport system
   ATP [cytosol] + Water [cytosol] + Chicory inulin [extracellular space] → ADP [cytosol] + proton [cytosol] + Chicory inulin [cytosol] + hydrogenphosphate [cytosol]

77. isethionate transport via ABC system
   ATP [cytosol] + Water [cytosol] + Isethionic acid [extracellular space] → ADP [cytosol] + proton [cytosol] + Isethionic acid [cytosol] + hydrogenphosphate [cytosol]
   Genes: SMU52_RS04730 and unknown genes

78. Lactose transport via PEP:Pyr PTS, EC 2.8.3.1
   Lactose [extracellular space] + Phosphoenolpyruvate [cytosol] → Lactose 6-phosphate [cytosol] + Pyruvate [cytosol]
   Genes: SMU52_RS08445 or SMU52_RS08450 or SMU52_RS08445

79. L-cysteate transport via ABC system
   L-cysteate(1-) [extracellular space] + ATP [cytosol] + Water [cytosol] → L-cysteate(1-) [cytosol] + ADP [cytosol] + proton [cytosol] + hydrogenphosphate [cytosol]
   Genes: SMU52_RS04730 and unknown genes

80. L-leucine transport via ABC system
   ATP [cytosol] + Water [cytosol] + L-leucine [extracellular space] → ADP [cytosol] + proton [cytosol] + L-leucine [cytosol] + hydrogenphosphate [cytosol]
   Genes: 857141.3.378_24.peg or 857141.3.379_25.peg or 857141.3.380_26.peg or 857141.3.381_23.peg or 857141.3.382_22.peg

81. L-leucine reversible transport via proton symport
   proton [extracellular space] + L-leucine [extracellular space] ⇌ proton [cytosol] + L-leucine [cytosol]

82. L-lysine reversible transport via proton symport
   proton [extracellular space] + L-lysine [extracellular space] ⇌ proton [cytosol] + L-lysine [cytosol]
   Genes: 857141.3.710_28.peg

83. L-Lactate Reversible Transport via Proton Symport
   proton [extracellular space] + L-lactate [extracellular space] ⇌ proton [cytosol] + L-lactate [cytosol]

84. maltohexaose transport via ABC system
   ATP [cytosol] + Water [cytosol] + Maltohexaose [extracellular space] → ADP [cytosol] + proton [cytosol] + Maltohexaose [cytosol] + hydrogenphosphate [cytosol]
   Genes: SMU52_RS01350 or SMU52_RS01345 or SMU52_RS01355

85. Maltotriose transport via ABC system, EC 3.6.3
   ATP [cytosol] + Water [cytosol] + maltotriose [extracellular space] → ADP [cytosol] + proton [cytosol] + maltotriose [cytosol] + hydrogenphosphate [cytosol]
   Genes: SMU52_RS01350 and unknown gene and SMU52_RS01345 and SMU52_RS01355

86. maltose transport via ABC system, EC 3.6.3.19
   ATP [cytosol] + Water [cytosol] + Maltose [extracellular space] → ADP [cytosol] + proton [cytosol] + Maltose [cytosol] + hydrogenphosphate [cytosol]
   Genes: (SMU52_RS01260 and SMU52_RS01265 and SMU52_RS01270) or (SMU52_RS01340 or SMU52_RS01280) or (SMU52_RS01355 and SMU52_RS01345 and SMU52_RS01350)

87. maltose transport via PEP:Pyr PTS
   Maltose [extracellular space] + Phosphoenolpyruvate [cytosol] → Maltose 6-phosphate [cytosol] + Pyruvate [cytosol]
   Genes: SMU52_RS08915 and SMU52_RS00365 and SMU52_RS08915 and unknown gene

88. mannotriose transport via ABC transporter
   ATP [cytosol] + Water [cytosol] + mannotriose (beta-1,4) [extracellular space] → ADP [cytosol] + proton [cytosol] + mannotriose (beta-1,4) [cytosol] + hydrogenphosphate [cytosol]

89. mannose transport via ABC transporter
   ATP [cytosol] + Water [cytosol] + D-Mannose [extracellular space] → ADP [cytosol] + proton [cytosol] + D-Mannose [cytosol] + hydrogenphosphate [cytosol]

90. D-mannose transport via PEP:Pyr PTS
   D-Mannose [extracellular space] + Phosphoenolpyruvate [cytosol] → D-Mannose 6-phosphate [cytosol] + Pyruvate [cytosol]
   Genes: SMU52_RS04370 or (SMU52_RS00365 and SMU52_RS04375 and SMU52_RS04380 and unknown gene and (SMU52_RS02350 or SMU52_RS04380))

91. melibiose transport via ABC system (import)
   ATP [cytosol] + Water [cytosol] + Melibiose [extracellular space] → ADP [cytosol] + proton [cytosol] + Melibiose [cytosol] + hydrogenphosphate [cytosol]

92. L-methionyl-L-alanine transport via ABC system
   ATP [cytosol] + Water [cytosol] + L-methionyl-L-alanine [extracellular space] → ADP [cytosol] + proton [cytosol] + L-methionyl-L-alanine [cytosol] + hydrogenphosphate [cytosol]
   Genes: SMU52_RS06015 or SMU52_RS06025 or SMU52_RS06020 or SMU52_RS06035

93. D-methionine transport via ABC system
   ATP [cytosol] + Water [cytosol] + D-Methionine [extracellular space] → ADP [cytosol] + proton [cytosol] + D-Methionine [cytosol] + hydrogenphosphate [cytosol]
   Genes: SMU52_RS08585 and SMU52_RS08600 and unknown gene

94. L-methionine S-oxide transport via ABC system
   ATP [cytosol] + Water [cytosol] + L-Methionine Sulfoxide [extracellular space] → ADP [cytosol] + proton [cytosol] + L-Methionine Sulfoxide [cytosol] + hydrogenphosphate [cytosol]
   Genes: SMU52_RS08585 and unknown gene and SMU52_RS08600

95. L-methionine R-oxide transport via ABC system
   ATP [cytosol] + Water [cytosol] + L-methionine-R-sulfoxide [extracellular space] → ADP [cytosol] + proton [cytosol] + L-methionine-R-sulfoxide [cytosol] + hydrogenphosphate [cytosol]
   Genes: SMU52_RS08585 and unknown gene and SMU52_RS08600

96. L-methionine transport via ABC system
   ATP [cytosol] + Water [cytosol] + L-methionine [extracellular space] → ADP [cytosol] + proton [cytosol] + L-methionine [cytosol] + hydrogenphosphate [cytosol]
   Genes: 857141.3.199_24.peg or 857141.3.202_26.peg or 857141.3.204_28.peg

97. mannitol transport via PEP:Pyr PTS
   D-Mannitol [extracellular space] + Phosphoenolpyruvate [cytosol] → D-Mannitol 1-phosphate [cytosol] + Pyruvate [cytosol]
   Genes: SMU52_RS05215 and SMU52_RS00365 and unknown gene and SMU52_RS05225 and SMU52_RS05215

98. manganese transport via ABC system, EC 3.6.3.35
   ATP [cytosol] + Water [cytosol] + Mn2+ [extracellular space] → ADP [cytosol] + proton [cytosol] + Mn2+ [cytosol] + hydrogenphosphate [cytosol]
   Genes: SMU52_RS01915 and SMU52_RS01920 and unknown gene and SMU52_RS01910

99. manganese transport in via proton symport
   proton [extracellular space] + Mn2+ [extracellular space] → proton [cytosol] + Mn2+ [cytosol]
   Genes: SMU52_RS06345

100. MOPS transport via ABC system
   ATP [cytosol] + Water [cytosol] + 3-(n-Morpholino)Propanesulfonic Acid [extracellular space] → ADP [cytosol] + proton [cytosol] + 3-(n-Morpholino)Propanesulfonic Acid [cytosol] + hydrogenphosphate [cytosol]
   Genes: unknown genes and SMU52_RS04730

101. methanesulfonate transport via ABC system (periplasm)
   ATP [cytosol] + Water [cytosol] + methanesulfonate [extracellular space] → ADP [cytosol] + proton [cytosol] + methanesulfonate [cytosol] + hydrogenphosphate [cytosol]
   Genes: SMU52_RS04730 and unknown genes

102. Nicotinic acid transport in via ABC transporter
   ATP [cytosol] + Water [cytosol] + Nicotinate [extracellular space] → ADP [cytosol] + proton [cytosol] + Nicotinate [cytosol] + hydrogenphosphate [cytosol]
   Genes: 857141.3.505.peg

103. Nicotinamide transport by proton symport reversible
   proton [cytosol] + Nicotinamide [cytosol] ⇌ proton [extracellular space] + Nicotinamide [extracellular space]

104. Transport of Ammonium ion, EC 3.2.1.18
   Ammonium [extracellular space] ⇌ Ammonium [cytosol]

105. NMN permease
   NMN [extracellular space] → NMN [cytosol]
   Genes: 857141.3.537_8.peg

106. O2 transport in via diffusion
   O2 [extracellular space] → O2 [cytosol]

107. Lead (Pb+2) ABC transporter
   ATP [cytosol] + Water [cytosol] + Lead [cytosol] → ADP [cytosol] + proton [cytosol] + Lead [extracellular space] + hydrogenphosphate [cytosol]
   Genes: SMU52_RS08955

108. pimelate transport via diffusion, reversible
   Pimelate [extracellular space] ⇌ Pimelate [cytosol]

109. phosphate transport via ABC system, EC 3.6.3.27
   ATP [cytosol] + Water [cytosol] + hydrogenphosphate [extracellular space] → ADP [cytosol] + proton [cytosol] + 2 hydrogenphosphate [cytosol]
   Genes: SMU52_RS05430 and (SMU52_RS05440 or SMU52_RS05435) and SMU52_RS05425 and SMU52_RS05420

110. Pantothenate transport via ECF transporter
   ATP [cytosol] + Water [cytosol] + (R)-Pantothenate [extracellular space] → ADP [cytosol] + proton [cytosol] + hydrogenphosphate [cytosol] + (R)-Pantothenate [cytosol]

111. L-proline transport via ABC system
   ATP [cytosol] + Water [cytosol] + L-proline [extracellular space] → ADP [cytosol] + proton [cytosol] + hydrogenphosphate [cytosol] + L-proline [cytosol]
   Genes: SMU52_RS05605 or SMU52_RS05610

112. Putrescine-ABC transport, EC 3.6.3.31
   ATP [cytosol] + Water [cytosol] + Putrescine [extracellular space] → ADP [cytosol] + proton [cytosol] + hydrogenphosphate [cytosol] + Putrescine [cytosol]
   Genes: SMU52_RS06785 and SMU52_RS06775 and unknown genes and SMU52_RS06770 and SMU52_RS06780 and unknown gene

113. Pyridoxamine transport via ECF transporter
   ATP [cytosol] + Water [cytosol] + Pyridoxamine [extracellular space] → ADP [cytosol] + proton [cytosol] + hydrogenphosphate [cytosol] + Pyridoxamine [cytosol]

114. Pyridoxine transport via ECF transporter
   ATP [cytosol] + Water [cytosol] + Pyridoxine [extracellular space] → ADP [cytosol] + proton [cytosol] + hydrogenphosphate [cytosol] + Pyridoxine [cytosol]
   Genes: 857141.3.546_17.peg

115. Ubiquinone-8 uptake via ABC transporter
   ATP [cytosol] + Water [cytosol] + Ubiquinone-8 [extracellular space] → ADP [cytosol] + proton [cytosol] + hydrogenphosphate [cytosol] + Ubiquinone-8 [cytosol]

116. raffinose transport via ABC system (import)
   ATP [cytosol] + Water [cytosol] + Raffinose [extracellular space] → ADP [cytosol] + proton [cytosol] + hydrogenphosphate [cytosol] + Raffinose [cytosol]

117. riboflavin transport in via proton symport reversible
   proton [extracellular space] + Riboflavin [extracellular space] ⇌ proton [cytosol] + Riboflavin [cytosol]
   Genes: SMU52_RS07530

118. Riboflavin Transport (ATP Dependent)
   ATP [cytosol] + Water [cytosol] + Riboflavin [extracellular space] → ADP [cytosol] + proton [cytosol] + hydrogenphosphate [cytosol] + Riboflavin [cytosol]
   Genes: 857141.3.412.peg

119. salicin transport via PEP:Pyr PTS
   Phosphoenolpyruvate [cytosol] + Salicin [extracellular space] → Pyruvate [cytosol] + Salicin 6-phosphate [cytosol]
   Genes: unknown gene and SMU52_RS06760 and SMU52_RS00365 and SMU52_RS06760 and SMU52_RS06760

120. D sorbitol transport via PEPPyr PTS
   Phosphoenolpyruvate [cytosol] + D-glucitol [extracellular space] → Pyruvate [cytosol] + D-Sorbitol 6-phosphate [cytosol]
   Genes: SMU52_RS02325 and unknown gene and SMU52_RS02320 and SMU52_RS02315 and SMU52_RS00365

121. D sorbitol transport in via proton symport
   proton [extracellular space] + D-glucitol [extracellular space] ⇌ proton [cytosol] + D-glucitol [cytosol]

122. L-serine reversible transport via proton symport
   proton [extracellular space] + L-serine [extracellular space] ⇌ proton [cytosol] + L-serine [cytosol]

123. sulfate transport in via proton symport
   proton [extracellular space] + sulfate [extracellular space] ⇌ proton [cytosol] + sulfate [cytosol]

124. spermidine transport via ABC system, EC 3.6.3.31
   ATP [cytosol] + Water [cytosol] + Spermidine [extracellular space] → ADP [cytosol] + proton [cytosol] + hydrogenphosphate [cytosol] + Spermidine [cytosol]
   Genes: unknown gene and SMU52_RS06775 and SMU52_RS06785 and SMU52_RS06780 and SMU52_RS06770 and unknown genes

125. stachyose transport via ABC system (import)
   ATP [cytosol] + Water [cytosol] + Stachyose [extracellular space] → ADP [cytosol] + proton [cytosol] + hydrogenphosphate [cytosol] + Stachyose [cytosol]

126. Succinate transport via diffusion
   Succinate [cytosol] ⇌ Succinate [extracellular space]

127. sucrose transport via PEP:Pyr PTS, EC 2.7.1.69
   Phosphoenolpyruvate [cytosol] + Sucrose [extracellular space] → Pyruvate [cytosol] + Sucrose 6-phosphate [cytosol]
   Genes: SMU52_RS00320 and SMU52_RS00365 and SMU52_RS00320 and unknown gene

128. sulfoacetate transport via ABC system
   ATP [cytosol] + Water [cytosol] + sulfoacetate [extracellular space] → ADP [cytosol] + proton [cytosol] + hydrogenphosphate [cytosol] + sulfoacetate [cytosol]
   Genes: unknown genes and SMU52_RS04730

129. taurine transport via ABC system, EC 3.6.3.36
   ATP [cytosol] + Water [cytosol] + Taurine [extracellular space] → ADP [cytosol] + proton [cytosol] + hydrogenphosphate [cytosol] + Taurine [cytosol]
   Genes: SMU52_RS04730 and unknown genes

130. thiamine transport via ABC system
   ATP [cytosol] + Water [cytosol] + Thiamin [extracellular space] → ADP [cytosol] + proton [cytosol] + hydrogenphosphate [cytosol] + Thiamin [cytosol]
   Genes: 857141.3.1366.peg

131. L-threonine reversible transport via proton symport
   proton [extracellular space] + L-threonine [extracellular space] ⇌ proton [cytosol] + L-threonine [cytosol]

132. trehalose transport via PEP:Pyr PTS, EC 2.7.1.69
   Phosphoenolpyruvate [cytosol] + Trehalose [extracellular space] → Pyruvate [cytosol] + alpha,alpha-Trehalose 6-phosphate [cytosol]
   Genes: SMU52_RS00365 and SMU52_RS08885 and unknown gene and SMU52_RS08885

133. uracil transport in via proton symport reversible
   proton [extracellular space] + uracil [extracellular space] ⇌ proton [cytosol] + uracil [cytosol]
   Genes: SMU52_RS03130

134. L-valine transport via ABC system
   ATP [cytosol] + Water [cytosol] + L-valine [extracellular space] → ADP [cytosol] + proton [cytosol] + hydrogenphosphate [cytosol] + L-valine [cytosol]
   Genes: 857141.3.378_24.peg or 857141.3.379_25.peg or 857141.3.380_26.peg or 857141.3.381_23.peg or 857141.3.382_22.peg

135. D-xylitol transport via ABC system
   ATP [cytosol] + Water [cytosol] + xylitol [extracellular space] → ADP [cytosol] + proton [cytosol] + hydrogenphosphate [cytosol] + xylitol [cytosol]

136. zinc transport via ABC system, EC 3.6.3.5
   ATP [cytosol] + Water [cytosol] + Zinc [extracellular space] → ADP [cytosol] + proton [cytosol] + hydrogenphosphate [cytosol] + Zinc [cytosol]
   Genes: (SMU52_RS03950 or SMU52_RS00445) and SMU52_RS03945 and unknown gene

137. Major Facilitator(MFS) TCDB:2.A.1.14.6
   Chloride [extracellular space] ⇌ Chloride [cytosol]
   Genes: SMU52_RS03980 or SMU52_RS03975

138. 7-Aminoclonazepam transport, reversible, hypothetical reaction
   7-Aminoclonazepam [extracellular space] ⇌ 7-Aminoclonazepam [cytosol]

139. 7-Amino Nitrozepam transport, reversible, hypothetical reaction
   7-Amino Nitrozepam [extracellular space] ⇌ 7-Amino Nitrozepam [cytosol]

140. Chloramphenicol transport, reversible, hypothetical reaction
   Chloramphenicol [extracellular space] ⇌ Chloramphenicol [cytosol]

141. Clonazepam transport, reversible, hypothetical reaction
   Clonazepam [extracellular space] ⇌ Clonazepam [cytosol]

142. Nitrosochloramphenicol transport, reversible, hypothetical reaction
   Nitrosochloramphenicol [extracellular space] ⇌ Nitrosochloramphenicol [cytosol]

143. Nitrazepam transport, reversible, hypothetical reaction
   Nitrazepam, Benzalin, Neozepam [extracellular space] ⇌ Nitrazepam, Benzalin, Neozepam [cytosol]

144. Copper transport via ABC system, EC 3.6.3.4
   ATP [cytosol] + Cu2+ [extracellular space] + Water [cytosol] → ADP [cytosol] + Cu2+ [cytosol] + proton [cytosol] + hydrogenphosphate [cytosol]
   Genes: SMU52_RS00465 or SMU52_RS08955

145. Copper export via ATPase, EC 3.6.3, 3.6.3.4
   ATP [cytosol] + Cu2+ [cytosol] + Water [cytosol] → ADP [cytosol] + Cu2+ [extracellular space] + proton [cytosol] + hydrogenphosphate [cytosol]
   Genes: SMU52_RS08955 or SMU52_RS00465

146. Folate Transport by ABCa11
   ATP [cytosol] + Folate [cytosol] + Water [cytosol] → ADP [cytosol] + Folate [extracellular space] + proton [cytosol] + hydrogenphosphate [cytosol]
   Genes: 857141.3.1632_25.peg

147. Folate transport via ECF transporter
   ATP [cytosol] + Folate [extracellular space] + Water [cytosol] → ADP [cytosol] + Folate [cytosol] + proton [cytosol] + hydrogenphosphate [cytosol]

148. potassium transport via uniport reversible (facilitated diffusion)
   potassium [extracellular space] ⇌ potassium [cytosol]

149. potassium proton antiporter irreversible
   proton [extracellular space] + potassium [cytosol] → proton [cytosol] + potassium [extracellular space]
   Genes: (SMU52_RS07500 or I6L88_RS01230) or (SMU52_RS03640 or SMU52_RS07505 or SMU52_RS03645)

150. magnesium transport via ABC system, EC 3.6.3.2
   ATP [cytosol] + Water [cytosol] + magnesium [extracellular space] → ADP [cytosol] + proton [cytosol] + magnesium [cytosol] + hydrogenphosphate [cytosol]

151. magnesium transport in/out via permease (no H+)
   magnesium [cytosol] ⇌ magnesium [extracellular space]
   Genes: I6L88_RS00540 or SMU52_RS00265

Genes: SMU52_RS00365, 857141.3.1364_58.peg, SMU52_RS06015, SMU52_RS06025, SMU52_RS06020, SMU52_RS06035, SMU52_RS06760, SMU52_RS01270, SMU52_RS01260, SMU52_RS01265, SMU52_RS01340, SMU52_RS01280, 857141.3.711_30.peg, SMU52_RS05770, SMU52_RS05765, SMU52_RS04730, SMU52_RS08955, SMU52_RS06590, SMU52_RS06580, SMU52_RS06570, SMU52_RS09235, SMU52_RS09220, SMU52_RS09225, SMU52_RS09230, I6L88_RS04290, SMU52_RS00265, 857141.3.1030_20.peg, 857141.3.1031_19.peg, 857141.3.195_19.peg, SMU52_RS00465, 857141.3.830_25.peg, 857141.3.831_24.peg, 857141.3.832_23.peg, 857141.3.833_22.peg, SMU52_RS02695, WP_002263563.1, SMU52_RS03745, SMU52_RS03740, 857141.3.1632_25.peg, SMU52_RS03060, SMU52_RS08915, 857141.3.1263_24.peg, 857141.3.1398_24.peg, 857141.3.526_25.peg, 857141.3.527_25.peg, SMU52_RS05605, SMU52_RS05610, 857141.3.265_16.peg, 857141.3.1459.peg, 857141.3.378_24.peg, 857141.3.379_25.peg, 857141.3.380_26.peg, 857141.3.381_23.peg, 857141.3.382_22.peg, SMU52_RS07500, I6L88_RS01230, SMU52_RS03640, SMU52_RS07505, SMU52_RS03645, SMU52_RS08445, SMU52_RS08450, 857141.3.710_28.peg, SMU52_RS01350, SMU52_RS01345, SMU52_RS01355, SMU52_RS04370, SMU52_RS04375, SMU52_RS04380, SMU52_RS02350, SMU52_RS08585, SMU52_RS08600, 857141.3.199_24.peg, 857141.3.202_26.peg, 857141.3.204_28.peg, I6L88_RS00540, SMU52_RS05215, SMU52_RS05225, SMU52_RS01915, SMU52_RS01920, SMU52_RS01910, SMU52_RS06345, 857141.3.505.peg, 857141.3.537_8.peg, SMU52_RS05430, SMU52_RS05440, SMU52_RS05435, SMU52_RS05425, SMU52_RS05420, SMU52_RS06785, SMU52_RS06775, SMU52_RS06770, SMU52_RS06780, 857141.3.546_17.peg, SMU52_RS07530, 857141.3.412.peg, SMU52_RS02325, SMU52_RS02320, SMU52_RS02315, SMU52_RS00320, 857141.3.1366.peg, SMU52_RS08885, SMU52_RS03130, SMU52_RS03950, SMU52_RS00445, SMU52_RS03945, SMU52_RS03980, SMU52_RS03975